Tryptophan metabolism in Kurthia massiliensis
Subsystem of 1033739.3 (emmamglass/ProbioticsAndWomensHealth), a genome-scale metabolic model of Kurthia massiliensis. It holds 8 reactions and 10 genes.
The model file names no subsystems; reactions are grouped by the subsystem or pathway that their identifiers have in BiGG, VMH, KEGG or MetaCyc, so a group may be only a fragment of its pathway.
The model names genes by KEGG entries, such as lagg:B0E33_10030. These are probably homologs, not this organism's own genes.

1. Indole Acetamide Hydrolase (rxn38702_c), EC 3.5.1.4
   Indole-3-acetamide + H2O => Indoleacetate + NH3  (cytosol)
   Genes: lagg:B0E33_10030

2. Indole-3-acetaldehyde:NAD+ oxidoreductase (rxn31901_c), EC 1.2.1.3
   Indoleacetaldehyde + H2O + NAD <=> NADH + 2 H+ + Indoleacetate  (cytosol)
   Genes: kur:ASO14_2327 or say:TPY_1318 or sld:T261_0279

3. 5-Hydroxyindoleacetaldehyde:NAD+ oxidoreductase (rxn33432_c), EC 1.2.1.3
   5-Hydroxyindoleacetaldehyde + H2O + NAD <=> 5-Hydroxyindoleacetate + NADH + 2 H+  (cytosol)
   Genes: kur:ASO14_2327 or say:TPY_1318 or sld:T261_0279

4. Arylformamidase (rxn34212_c), EC 3.5.1.9
   N-Formylkynurenine + H2O <=> L-Kynurenine + Formate + H+  (cytosol)
   Genes: chel:AL346_20715

5. Aryl-formylamine amidohydrolase (rxn03362_c), EC 3.5.1.9
   5-Hydroxy-N-formylkynurenine + H2O <=> 5-Hydroxykynurenine + Formate + H+  (cytosol)
   Genes: chel:AL346_20715

6. N-Formylanthranilate amidohydrolase (rxn00729_c), EC 3.5.1.9
   Formylanthranilate + H2O <=> Formate + H+ + Anthranilate  (cytosol)
   Genes: chel:AL346_20715

7. Hydorogen-peroxide:hydrogen-peroxide oxidoreductase (rxn11962_c), EC 1.11.1.21, 1.11.1.6
   2 3-Hydroxyanthranilate + 4 O2 => 2 O2- + Cinnavalininate + 2 H2O2 + 2 H+  (cytosol)
   Genes: siv:SSIL_2312 or kur:ASO14_2745 or rsa:RSal33209_0845 or lyz:DCE79_07325

8. 2-Oxoadipate Dehydrogenase Complex (rxn33618_c), EC 1.2.4.2, 1.8.1.4, 2.3.1.61
   NAD + CoA + 2-Oxoadipate <=> NADH + CO2 + Glutaryl-CoA  (cytosol)
   Genes: rst:ATY39_07280